bin_41 (msysbio/microbetag): NAD Metabolism
Organism: an organism or community that the file does not name
3 reactions and 2 genes.
The model file names no subsystems; reactions are grouped by the subsystem or pathway that their identifiers have in BiGG, VMH, KEGG or MetaCyc, so a group may be only a fragment of its pathway.

1. Nicotinate-mononucleotide adenylyltransferase, EC 6.3.5.1
   ATP + Deamino-NAD+ + L-Glutamine + H2O => AMP + L-Glutamate + H+ + NAD+ + Diphosphate  (cytosol)
   Genes: SCN18_26_2_15_R1_F_scaffold_104_48607_50664__

2. Purine nucleoside phosphorylase, EC 2.4.2.1
   Phosphate + N Ribosylnicotinamide <=> H+ + Nicotinamide + Alpha-D-Ribose 1-phosphate  (cytosol)
   Genes: SCN18_26_2_15_R1_F_scaffold_54_157942_158784__

3. Nucleotide phosphatase, EC 2.4.2.1
   H+ + Nicotinate + Alpha-D-Ribose 1-phosphate => Nicotinate D-ribonucleoside + Phosphate  (cytosol)
   Genes: SCN18_26_2_15_R1_F_scaffold_54_157942_158784__